A KEGG organism pathway
Organism: Psychrobacter sp. PAMC27889 (Prokaryotes > Bacteria > other Gammaproteobacteria > Psychrobacter)
Genes are placed on KEGG's reference pathway by orthology. The organism may not use every step.
Only part of this genome's gene assignments is listed here.

Genes
  E5677_06820: ArsA family ATPase [K01551; EC 7.3.2.7, 7.3.-.-]
  ffs (E5677_06210): signal recognition particle 4.5S RNA [K01983]
  secA (E5677_11845): preprotein translocase subunit SecA [K03070; EC 7.4.2.8]
  secB (E5677_03750): protein-export chaperone SecB [K03071]
  secD (E5677_08040): preprotein translocase subunit SecD [K03072]
  secE (E5677_01270): preprotein translocase subunit SecE [K03073]
  secF (E5677_08045): preprotein translocase subunit SecF [K03074]
  secG (E5677_13060): preprotein translocase subunit SecG [K03075]
  secY (E5677_10470): preprotein translocase subunit SecY [K03076]
  lepB (E5677_11320): signal peptidase I [K03100; EC 3.4.21.89]
  E5677_04435: lipoprotein signal peptidase [K03101; EC 3.4.23.36]
  E5677_11140: lipoprotein signal peptidase [K03101; EC 3.4.23.36]
  E5677_02370: signal recognition particle protein [K03106; EC 3.6.5.4]
  ftsY (E5677_05935): signal recognition particle-docking protein FtsY [K03110]
  tatA (E5677_00650): sec-independent protein translocase protein TatA [K03116]
  tatA (E5677_04340): sec-independent protein translocase protein TatA [K03116]
  tatB (E5677_00645): sec-independent protein translocase protein TatB [K03117]
  tatB (E5677_04345): sec-independent protein translocase protein TatB [K03117]
  tatC (E5677_00640): sec-independent protein translocase protein TatC [K03118]
  tatC (E5677_04350): sec-independent protein translocase protein TatC [K03118]
  yajC (E5677_08035): preprotein translocase subunit YajC [K03210]
  yidC (E5677_13480): membrane protein insertase YidC [K03217]

The pathway described above: Protein export - Psychrobacter sp. PAMC27889
KEGG pathway psyp03060
Class: Genetic Information Processing > Folding, sorting and degradation
